Path2Models BMID000000140394: Tropane, piperidine and pyridine alkaloid biosynthesis
Organism: Heliobacterium modesticaldum (strain ATCC 51547 / Ice1)
2 reactions and 6 genes.
The model assigns no subsystems; reactions are grouped by the KEGG pathway of their KEGG reaction, so a group may be only a fragment of its pathway. Arrows are two-way because the pipeline did not curate directions.

- 2-oxoglutarate + L-phenylalanine <=> keto-phenylpyruvate + L-glutamate in the intracellular. L-Phenylalanine:2-oxoglutarate aminotransferase (EC 2.6.1.1, 2.6.1.24, 2.6.1.42, 2.6.1.5, 2.6.1.57, 2.6.1.58, 2.6.1.60, 2.6.1.7, 2.6.1.9), encoded by HM1_3049 or HM1_1327 or HM1_1642 or MetaCyc_GI46_644_MONOMER or MetaCyc_GI46_1634_MONOMER or MetaCyc_GI46_2400_MONOMER.
- pyruvate + L-phenylalanine <=> keto-phenylpyruvate + L-alanine zwitterion in the intracellular. L-phenylalanine:pyruvate aminotransferase (EC 2.6.1.58), encoded by HM1_1327 or HM1_1642 or HM1_3049.

Genes: HM1_3049, HM1_1327, HM1_1642, MetaCyc_GI46_644_MONOMER, MetaCyc_GI46_1634_MONOMER, MetaCyc_GI46_2400_MONOMER